EMBL GEMs Agrobacterium fabrum str C58, a genome-scale metabolic model of Agrobacterium fabrum str C58: subsystems with one or two reactions
The model file names no subsystems; reactions are grouped by the subsystem or pathway that their identifiers have in BiGG, VMH, KEGG or MetaCyc, so a group may be only a fragment of its pathway.

Aromatic Acid Breakdown
1. HPA permease
   H+ [periplasm] + 3 Hydroxyphenylacetic acid [periplasm] -> H+ [cytosol] + 3 Hydroxyphenylacetic acid [cytosol]
   Genes: NP_355543.1 or NP_355642.2
2. HPA monooxygenase, EC 1.14.14.9
   H+ + NADH + O2 + 3 Hydroxyphenylacetic acid -> H2O + NAD+ + 3-4-Dihydroxyphenylacetate  (cytosol)
   Genes: NP_357315.1 and NP_357317.1

Benzoate degradation
1. 3-oxoadipyl-CoA thiolase, EC 2.3.1.174
   CoA + 3-Oxoadipyl-CoA -> Acetyl-CoA + Succinyl-CoA  (cytosol)
   Genes: NP_355699.1 or NP_356109.2

Urea cycle and metabolism of amino groups
1. 4-Aminobutyraldehyde:NAD+ oxidoreductase, EC 1.2.1.3
   4-Aminobutanal + H2O + NADP+ -> 4-Aminobutanoate + 2 H+ + NADPH  (cytosol)
   Genes: NP_355181.2

Lipids
1. Acyl CoA dehydrogenase  2 methylbutnoyl CoA, EC 1.3.99.2
   O2 + 2 2-Methylbutanoyl-CoA -> 2 H2O + 2 Trans-2-Methylbut-2-enoyl-CoA  (cytosol)
   Genes: NP_357176.1
2. B-ketoacyl synthetase (n-C14:0), EC 2.3.1.41
   Acetyl-CoA + 17 H+ + 6 Malonyl-CoA + 12 NADPH -> 6 CO2 + 7 CoA + 5 H2O + 12 NADP+ + Tetradecanoate (n-C14:0)  (cytosol)
   Genes: NP_356438.2 and NP_356639.2

Nucleotide Metabolism
1. Adenylate kinase (Inorganic triphosphate), EC 2.7.4.3
   AMP + Inorganic triphosphate <-> ADP + Diphosphate  (cytosol)
   Genes: NP_354902.1
2. CTP synthase  NH3, EC 6.3.4.2
   ATP + Ammonium + UTP -> ADP + CTP + 2 H+ + Phosphate  (cytosol)
   Genes: NP_354612.1

Nucleotides
1. Adenylate kinase (d form)
   DAMP + DATP <-> 2 DADP  (cytosol)
   Genes: NP_354902.1
2. Sulfate adenylyltransferase, EC 2.7.7.4
   ATP + H+ + Sulfate -> Adenosine 5'-phosphosulfate + Diphosphate  (cytosol)
   Genes: NP_353838.1 and NP_353839.2

Coenzymes and prosthetic groups
1. 4 amino 5 hydroxymethyl 2 methylpyrimidine synthetase
   5-amino-1-(5-phospho-D-ribosyl)imidazole + H2O -> 4-Amino-5-hydroxymethyl-2-methylpyrimidine + Glycolaldehyde + 0.5 O2 + Phosphate  (cytosol)
   Genes: NP_355508.2

Purine metabolism (De novo)
1. Phosphoribosylaminoimidazole carboxylase  ATP dependent
   5-amino-1-(5-phospho-D-ribosyl)imidazole + ATP + CO2 + H2O -> 5-amino-1-(5-phospho-D-ribosyl)imidazole-4-carboxylate + ADP + 2 H+ + Phosphate  (cytosol)
   Genes: NP_356867.2 and NP_356868.1

Stickland Reaction
1. D-alanine transaminase, EC 2.6.1.21
   2-Oxoglutarate + D-Alanine <-> D-Glutamate + Pyruvate  (cytosol)
   Genes: NP_396408.1

Redox Metabolism
1. Aldehyde dehydrogenase  formaldehyde  NAD, EC 1.2.1.46
   Formaldehyde + H2O + NAD+ -> Formate + 2 H+ + NADH  (cytosol)
   Genes: NP_354991.2 or NP_355113.2 or NP_355815.2

Ubiquinone Biosynthesis
1. S-adenosylmethione:2-demthylmenaquinone methyltransferase (menaquinone 8)
   2-Demethylmenaquinone 8 + S-Adenosyl-L-methionine + H+ -> S-Adenosyl-L-homocysteine + Menaquinol 8  (cytosol)
   Genes: NP_353420.2

ATP-driven transport
1. L-arginine transport via ABC system, EC 3.6.3.21
   ATP [cytosol] + H2O [cytosol] + L-Arginine [extracellular space] -> ADP [cytosol] + L-Arginine [cytosol] + H+ [cytosol] + Phosphate [cytosol]
   Genes: NP_355987.1 and NP_356122.1 and NP_356370.1

Glycine, serine and threonine metabolism
1. Betaine-aldehyde dehydrogenase, EC 1.2.1.8
   Betaine aldehyde + H2O + NAD+ -> Glycine betaine + 2 H+ + NADH  (cytosol)
   Genes: NP_353850.1 or NP_396158.2

Alternate Carbon and Nitrogen source, Amines and Polyamines Metabolism
1. Betaine-aldehyde dehydrogenase, EC 1.2.1.8
   Betaine aldehyde + H2O + NADP+ -> Glycine betaine + 2 H+ + NADPH  (cytosol)
   Genes: NP_353850.1 or NP_396158.2
2. CHOLINE-SULFATASE-RXN, EC 3.1.6.6
   H2O + Choline sulfate -> Choline + H+ + Sulfate  (cytosol)
   Genes: NP_356014.1

Butanoate metabolism
1. R R  butanediol dehydrogenase, EC 1.1.1.4
   NAD+ + R R 2 3 Butanediol <-> H+ + NADH + R Acetoin  (cytosol)
   Genes: NP_355925.2
2. HCO3 equilibration reaction, EC 4.2.1.1
   CO2 + H2O <-> H+ + Bicarbonate  (cytosol)
   Genes: NP_355436.1 (can also be spontaneous)

Cellulose Metabolism
1. Cellobiose phosphorylase, EC 2.4.1.20
   Phosphate + Cellobiose <-> D-Glucose 1-phosphate + D-Glucose  (cytosol)
   Genes: NP_355662.2

Other function
1. Choline dehydrogenase  FAD dependent, EC 1.1.99.1
   Choline + FAD -> Betaine aldehyde + FADH2  (cytosol)
   Genes: NP_355100.2

Folate biosynthesis
1. Dihydroneopterin aldolase
   Dihydroneopterin -> Glycolaldehyde + 2 Amino 4 hydroxy 6 hydroxymethyl 7 8 dihydropteridine  (cytosol)
   Genes: NP_354360.2
2. Dihydropteroate synthase
   4-Aminobenzoate + 2 Amino 4 hydroxy 6 hydroxymethyl 7 8 dihydropteridine -> Dihydropteroate + H2O  (cytosol)
   Genes: NP_354359.2

Pyrimidine catabolism
1. Dihydropyrimidinase (5,6-dihydrouracil), EC 3.5.2.2
   5,6-dihydrouracil + H2O -> H+ + N-Carbamoyl-beta-alanine  (cytosol)
   Genes: NP_357554.1 or NP_357558.1
2. B-ureidopropionase, EC 3.5.1.6
   2 H+ + H2O + N-Carbamoyl-beta-alanine -> Beta-Alanine + CO2 + Ammonium  (cytosol)
   Genes: NP_355337.2

Riboflavin metabolism
1. GTP cyclohydrolase II
   GTP + 3 H2O -> Formate + 2 H+ + Diphosphate + 2 5 Diamino 6 hydroxy 4 5 phosphoribosylamino pyrimidine  (cytosol)
   Genes: NP_353777.1 or NP_354873.1
2. Diaminohydroxyphosphoribosylaminopyrimidine deaminase
   H+ + H2O + 2 5 Diamino 6 hydroxy 4 5 phosphoribosylamino pyrimidine -> 5-Amino-6-(5'-phosphoribosylamino)uracil + Ammonium  (cytosol)
   Genes: NP_354186.1 or NP_356075.1

Methane metabolism
1. Formate dehydrogenase, EC 1.2.1.2
   Formate + NAD+ -> CO2 + NADH  (cytosol)
   Genes: (NP_354550.1 and NP_355556.2) or (NP_355956.1 and NP_355957.2 and NP_355958.1 and NP_355959.2)

Photosynthesis
1. Ferredoxin---NADP+ reductase, EC 1.18.1.2
   H+ + NADP+ + 2 Reduced ferredoxin <-> NADPH + 2 Oxidized ferredoxin  (cytosol)

Putative Transporters
1. D-galactarte transport via proton symport, reversible
   D-Galactarate [extracellular space] + H+ [extracellular space] <-> D-Galactarate [cytosol] + H+ [cytosol]
2. D-glucarate transport via proton symport, reversible
   D-Glucarate [extracellular space] + H+ [extracellular space] <-> D-Glucarate [cytosol] + H+ [cytosol]

Membrane Metabolism
1. GGLUCT2
   5 L Glutamyl L alanine -> L-Alanine + 5-Oxoproline  (cytosol)

Glyoxylate Metabolism
1. Glycolate dehydrogenase (NAD), EC 1.1.1.79
   Glyoxylate + H+ + NADH -> Glycolate + NAD+  (cytosol)
   Genes: NP_355974.1 or NP_356150.1 or NP_357206.2 or NP_396152.1
2. Glycolate dehydrogenase (NADP), EC 1.1.1.79
   Glyoxylate + H+ + NADPH -> Glycolate + NADP+  (cytosol)
   Genes: NP_355974.1 or NP_356150.1 or NP_357206.2 or NP_396152.1

Calvin cycle/Pentose phosphate pathway
1. Glyoxalase I; Ni-dependent, EC 4.4.1.5
   (R)-S-Lactoylglutathione <-> Reduced glutathione + Methylglyoxal  (cytosol)
   Genes: NP_354787.2

Purine metabolism
1. Gnnuc, EC 3.2.2.8
   Guanosine + H2O -> Guanine + D-Ribose  (cytosol)
   Genes: NP_353406.2

Terpenoid backbone biosynthesis
1. Hydroxymethylglutaryl-CoA lyase, EC 4.1.3.4
   Hydroxymethylglutaryl CoA -> Acetoacetate + Acetyl-CoA  (cytosol)
   Genes: NP_357129.2
2. 2C-methyl-D-erythritol 2,4 cyclodiphosphate dehydratase
   2-C-methyl-D-erythritol 2,4-cyclodiphosphate + NADPH -> 1-hydroxy-2-methyl-2-(E)-butenyl 4-diphosphate + H2O + NADP+  (cytosol)
   Genes: NP_355656.2

Pyrimidine metabolism
1. ITP:cytidine 5'-phosphotransferase, EC 2.7.1.48
   Cytidine + ITP -> CMP + H+ + IDP  (cytosol)
   Genes: NP_355916.2
2. Uridine kinase (ITP:Uridine), EC 2.7.1.48
   ITP + Uridine -> H+ + IDP + UMP  (cytosol)
   Genes: NP_355916.2

Fatty acid elongation
1. B-ketoacyl synthetase (palmitate, n-C16:0), EC 2.3.1.85
   Acetyl-CoA + 20 H+ + 7 Malonyl-CoA + 14 NADPH -> 7 CO2 + 8 CoA + 6 H2O + Hexadecanoate (n-C16:0) + 14 NADP+  (cytosol)
   Genes: NP_356438.2 and NP_356639.2

Channel-type facilitator
1. Potassium transport out via proton antiport
   Potassium [cytosol] + H+ [extracellular space] -> H+ [cytosol] + Potassium [extracellular space]
   Genes: NP_353537.1 or NP_353541.1 or NP_353929.1 or NP_353930.1 or NP_353931.1 or NP_353934.1

Starch and sucrose metabolism
1. Alpha glucosidase, EC 3.2.1.20
   H2O + Maltose -> 2 D-Glucose  (cytosol)
   Genes: NP_353620.2 or NP_355252.2

Inositol phosphate metabolism
1. Myo Inositol 1 phosphate synthase, EC 5.5.1.4
   D-Glucose 6-phosphate -> 1D-myo-Inositol 1-phosphate  (cytosol)
   Genes: NP_355528.2

1 2 Propanediol Catabolism
1. Methylmalonate-semialdehyde dehydrogenase (propanol), EC 1.2.1.87
   CoA + NAD+ + Propanal <-> H+ + NADH + Propanoyl-CoA  (cytosol)
   Genes: NP_353239.1

Inositol Metabolism
1. Methylmalonate-semialdehyde dehydrogenase (malonic semialdehyde), EC 1.2.1.27
   CoA + Malonate semialdehyde + NAD+ -> Acetyl-CoA + CO2 + NADH  (cytosol)
   Genes: NP_353239.1

Mannitol Metabolism
1. Mannitol dehydrogenase (fructose), EC 1.1.1.67
   NAD+ + D-Mannitol -> D-Fructose + H+ + NADH  (cytosol)
   Genes: NP_357438.2
2. Mannitol dehydrogenase, EC 1.1.1.255
   NAD+ + D-Mannitol <-> H+ + D-Mannose + NADH  (cytosol)
   Genes: NP_357438.2

Other
1. Ammomnium proton dissociation
   H+ + Ammonia <-> Ammonium  (cytosol)
   Genes: none (spontaneous)

Biomass and maintenance functions
1. Nucleoside-triphosphatase (ATP), EC 3.6.4.9
   ATP + H2O -> ADP + H+ + Phosphate  (cytosol)
   Genes: NP_353157.1 or NP_356910.2
2. ATP maintenance requirement, EC 3.6.1.15, 3.6.1.3, 3.6.1.5
   ATP + H2O -> ADP + H+ + Phosphate  (cytosol)
   Genes: none (spontaneous)

Glutathione metabolism
1. 5-Oxoproline amidohydrolase (ATP-hydrolysing) (ir), EC 3.5.2.9
   ATP + 2 H2O + 5-Oxoproline -> ADP + L-Glutamate + H+ + Phosphate  (cytosol)
   Genes: NP_396539.1 or NP_396540.1

Photorespiration/Glyoxylate Degredation
1. Oxalate decarboxylase, EC 4.1.1.2
   H+ + Oxalate -> CO2 + Formate  (cytosol)
   Genes: NP_355894.1

Gluconeogenesis
1. Pyruvate dehydrogenase (lipoamide), EC 1.2.4.1
   H+ + Pyruvate + Lipoamide -> CO2 + S-Acetyldihydrolipoamide  (cytosol)
   Genes: NP_354440.1
2. Pyruvate dehydrogenase (dihydrolipoamide) reversible, EC 2.3.1.12
   CoA + S-Acetyldihydrolipoamide <-> Acetyl-CoA + Dihydrolipoamide  (cytosol)

Propanoate metabolism
1. Propionyl-CoA carboxylase, EC 6.4.1.3
   ATP + Bicarbonate + Propanoyl-CoA -> ADP + H+ + (S)-Methylmalonyl-CoA + Phosphate  (cytosol)
   Genes: NP_357026.2

Respiration
1. Polyphosphate kinase
   ATP + Diphosphate -> ADP + Inorganic triphosphate  (cytosol)
   Genes: NP_353447.1 or NP_354162.2
2. Polyphosphate kinase
   ATP + Phosphate -> ADP + Diphosphate  (cytosol)
   Genes: NP_353447.1

Vitamin B6 metabolism
1. Pyridoxine oxidase, EC 1.4.3.5
   O2 + Pyridoxine -> Hydrogen peroxide + Pyridoxal  (cytosol)
   Genes: NP_353784.1

Raffinose Metabolism
1. Raffinose hydrolyzing enzyme, EC 3.2.1.26
   H2O + Raffinose -> D-Fructose + Melibiose  (cytosol)
   Genes: NP_353964.1

Alternate Carbon source
1. Raffinose hydrolase, EC 3.2.1.26
   H2O + Raffinose -> D-Fructose + Melibiose  (periplasm)
   Genes: NP_353964.1

PEP-dependent transporter
1. D-sorbitol transport via PEP:Pyr PTS
   Phosphoenolpyruvate [cytosol] + D-Sorbitol [extracellular space] -> Pyruvate [cytosol] + D-Sorbitol 6-phosphate [cytosol]

Secondary transporters
1. D sorbitol transport in via proton symport
   H+ [extracellular space] + D-Sorbitol [extracellular space] -> H+ [cytosol] + D-Sorbitol [cytosol]

Cofactor Metabolism
1. SHCHCS
   Isochorismate + Succinic semialdehyde -> 2-Succinyl-6-hydroxy-2,4-cyclohexadiene-1-carboxylate + Pyruvate  (cytosol)

Glycogen and sucrose metabolism
1. Sucrose phosphate synthase, EC 2.4.1.14
   D-Fructose 6-phosphate + UDPglucose -> H+ + Sucrose 6-phosphate + UDP  (cytosol)
   Genes: NP_353684.2
2. Sucrose-phosphate phosphatase, EC 3.1.3.24
   H2O + Sucrose 6-phosphate -> Phosphate + Sucrose  (cytosol)
   Genes: NP_353683.1

Alanine, aspartate and glutamate metabolism
1. Serine-pyruvate aminotransferase, EC 2.6.1.51
   Pyruvate + L-Serine <-> L-Alanine + Hydroxypyruvate  (cytosol)
   Genes: NP_357387.1

Oxidoreduction of electron transfer metabolites
1. Succinyl-coA reductase (NADPH), EC 1.2.1.76
   H+ + NADPH + Succinyl-CoA <-> CoA + NADP+ + Succinic semialdehyde  (cytosol)
   Genes: NP_396069.2

SUCC transport
1. Succinate transport via ABC system
   ATP [cytosol] + H2O [cytosol] + Succinate [extracellular space] -> ADP [cytosol] + H+ [cytosol] + Phosphate [cytosol] + Succinate [cytosol]
   Genes: NP_357443.2

Cofactor and Prosthetic Group Metabolism
1. Hydrogen peroxide reductase (thioredoxin), EC 1.11.1.16
   Hydrogen peroxide + Reduced thioredoxin -> 2 H2O + Oxidized thioredoxin  (cytosol)
   Genes: NP_353062.2 and NP_354814.1

Thiamine metabolism
1. Thiaminase, EC 3.5.99.2
   H2O + Thiamin -> 4-Amino-5-hydroxymethyl-2-methylpyrimidine + 4-Methyl-5-(2-hydroxyethyl)-thiazole + H+  (cytosol)

Tryptophan metabolism
1. Tryptophan transaminase, EC 2.6.1.27
   2-Oxoglutarate + L-Tryptophan <-> L-Glutamate + Indolepyruvate  (cytosol)
   Genes: NP_353559.2 or NP_354830.1 or NP_355905.1 or NP_355945.2

UREA CYCLE
1. Urease, EC 3.5.1.5
   2 H+ + H2O + Urea -> CO2 + 2 Ammonium  (cytosol)
   Genes: NP_355353.1 and NP_355358.2 and NP_527507.1

Transport, ABC system
1. Urea transport via ABC system (periplasm)
   ATP [cytosol] + H2O [cytosol] + Urea [periplasm] -> ADP [cytosol] + H+ [cytosol] + Phosphate [cytosol] + Urea [cytosol]
   Genes: NP_355362.1 and NP_355363.2 and NP_355364.1 and NP_355365.2 and NP_355366.2

Xylan Metabolism
1. Xylanase (endo-acting) (extracellular)
   H2O + Xylan (12 backbone units, 3 glcur side chain) -> Xylan (4 backbone units, 1 glcur side chain) + Xylan (8 backbone units, 2 glcur side chain)  (extracellular space)
   Genes: NP_355325.2
2. Xylanase (endo-acting) (extracellular)
   H2O + Xylan (8 backbone units, 2 glcur side chain) -> 2 Xylan (4 backbone units, 1 glcur side chain)  (extracellular space)
   Genes: NP_355325.2